2-Oxocarboxylic acid metabolism - Corynebacterium jeikeium
KEGG pathway cjk01210
Organism: Corynebacterium jeikeium (Prokaryotes > Bacteria > Actinomycetota > Corynebacterium)
Derived from the reference map by orthology, which does not show that the pathway is active here.
Class: Pathway map

2-Oxocarboxylic acids, also called 2-oxo acids and alpha-keto acids, are the most elementary set of metabolites that includes pyruvate (2-oxopropanoate), 2-oxobutanoate, oxaloacetate (2-oxosuccinate) and 2-oxoglutarate. This diagram illustrates the architecture of chain extension and modification reaction modules for 2-oxocarboxylic acids. The chain extension module RM001 is a tricarboxylic pathway where acetyl-CoA derived carbon is used to extend the chain length by one. The chain modification modules RM002 (including RM032) and RM033, together with a reductive amination step (RC00006 or RC00036), generate basic and branched-chain amino acids, respectively. The modification module RM030 is used in the biosynthesis of glucosinolates, a class of plant secondary metabolites, for conversion to oxime followed by addition of thio-glucose moiety. Furthermore, the chain extension from 2-oxoadipate to 2-oxosuberate is followed by coenzyme B biosynthesis in methonogenic archaea.

Valine/isoleucine biosynthesis, pyruvate => valine / 2-oxobutanoate => isoleucine (module M00019, complete in this genome)
1) Pyruvate => (S)-2-Acetolactate. (S)-2-Acetolactate + CO2 <=> 2 Pyruvate (R00226, EC 2.2.1.6). Catalysed by acetolactate synthase I/II/III large subunit: ilvB (jk1300); acetolactate synthase I/III small subunit: ilvN (jk1299).
2) (S)-2-Acetolactate <=> 3-Hydroxy-3-methyl-2-oxobutanoic acid (R05071, EC 1.1.1.86). Catalysed by ketol-acid reductoisomerase: ilvC (jk1298).
3) 3-Hydroxy-3-methyl-2-oxobutanoic acid => (R)-2,3-Dihydroxy-3-methylbutanoate. (R)-2,3-Dihydroxy-3-methylbutanoate + NADP+ <=> 3-Hydroxy-3-methyl-2-oxobutanoic acid + NADPH + H+ (R04440, EC 1.1.1.86). Catalysed by ketol-acid reductoisomerase: ilvC.
Alternative to steps 2-3: (S)-2-Acetolactate => (R)-2,3-Dihydroxy-3-methylbutanoate. (R)-2,3-Dihydroxy-3-methylbutanoate + NADP+ <=> (S)-2-Acetolactate + NADPH + H+ (R04439, EC 1.1.1.86). Catalysed by ketol-acid reductoisomerase: ilvC.
4) (R)-2,3-Dihydroxy-3-methylbutanoate => 3-Methyl-2-oxobutanoic acid. (R)-2,3-Dihydroxy-3-methylbutanoate <=> 3-Methyl-2-oxobutanoic acid + H2O (R04441, EC 4.2.1.9). Catalysed by dihydroxy-acid dehydratase: ilvD (jk1303).
5) 3-Methyl-2-oxobutanoic acid <=> L-Valine. L-Valine + 2-Oxoglutarate <=> 3-Methyl-2-oxobutanoic acid + L-Glutamate (R01214, EC 2.6.1.42). Catalysed by branched-chain amino acid aminotransferase: ilvE (jk0710).
6) New starting compound: 2-Oxobutanoate => (S)-2-Aceto-2-hydroxybutanoate. Pyruvate + 2-Oxobutanoate <=> (S)-2-Aceto-2-hydroxybutanoate + CO2 (R08648, EC 2.2.1.6). Catalysed by acetolactate synthase I/II/III large subunit: ilvB; acetolactate synthase I/III small subunit: ilvN.
7) (S)-2-Aceto-2-hydroxybutanoate <=> (R)-3-Hydroxy-3-methyl-2-oxopentanoate (R05069, EC 1.1.1.86). Catalysed by ketol-acid reductoisomerase: ilvC.
8) (R)-3-Hydroxy-3-methyl-2-oxopentanoate => (R)-2,3-Dihydroxy-3-methylpentanoate. (R)-2,3-Dihydroxy-3-methylpentanoate + NADP+ <=> (R)-3-Hydroxy-3-methyl-2-oxopentanoate + NADPH + H+ (R05068, EC 1.1.1.86). Catalysed by ketol-acid reductoisomerase: ilvC.
9) (R)-2,3-Dihydroxy-3-methylpentanoate => (S)-3-Methyl-2-oxopentanoic acid. (R)-2,3-Dihydroxy-3-methylpentanoate <=> (S)-3-Methyl-2-oxopentanoic acid + H2O (R05070, EC 4.2.1.9). Catalysed by dihydroxy-acid dehydratase: ilvD.
10) (S)-3-Methyl-2-oxopentanoic acid <=> L-Isoleucine. L-Isoleucine + 2-Oxoglutarate <=> (S)-3-Methyl-2-oxopentanoic acid + L-Glutamate (R02199, EC 2.6.1.42). Catalysed by branched-chain amino acid aminotransferase: ilvE.

Citrate cycle, first carbon oxidation, oxaloacetate => 2-oxoglutarate (module M00010, complete in this genome)
1) Oxaloacetate + Acetyl-CoA => Citrate. Citrate + CoA <=> Acetyl-CoA + H2O + Oxaloacetate (R00351, EC 2.3.3.1, 2.3.3.5). Catalysed by citrate synthase: gltA (jk0426); 2-methylcitrate synthase: prpC (jk1665).
2) Citrate => Isocitrate. Citrate <=> cis-Aconitate + H2O (R01325, EC 4.2.1.3). Catalysed by aconitate hydratase: acn (jk0969). Then: Isocitrate <=> cis-Aconitate + H2O (R01900, EC 4.2.1.3). Catalysed by aconitate hydratase: acn. Alternatively: Citrate <=> Isocitrate (R01324, EC 4.2.1.3). Catalysed by aconitate hydratase: acn.
3) Isocitrate => 2-Oxoglutarate. Isocitrate + NADP+ <=> Oxalosuccinate + NADPH + H+ (R01899, EC 1.1.1.42). Catalysed by isocitrate dehydrogenase: icd (jk1693). Then: Oxalosuccinate <=> 2-Oxoglutarate + CO2 (R00268, EC 1.1.1.42). Catalysed by isocitrate dehydrogenase: icd. Alternatively: Isocitrate + NADP+ <=> 2-Oxoglutarate + CO2 + NADPH + H+ (R00267, EC 1.1.1.42). Catalysed by isocitrate dehydrogenase: icd.

Ornithine biosynthesis, glutamate => ornithine (module M00028, complete in this genome)
1) L-Glutamate => N-Acetyl-L-glutamate. Acetyl-CoA + L-Glutamate <=> CoA + N-Acetyl-L-glutamate (R00259, EC 2.3.1.1). Catalysed by glutamate N-acetyltransferase / amino-acid N-acetyltransferase: argJ (jk0842); N-acetylglutamate synthase: jk0260.
2) N-Acetyl-L-glutamate => N-Acetyl-L-glutamate 5-phosphate. ATP + N-Acetyl-L-glutamate <=> ADP + N-Acetyl-L-glutamate 5-phosphate (R02649, EC 2.7.2.8). Catalysed by acetylglutamate kinase: argB (jk0843).
3) N-Acetyl-L-glutamate 5-phosphate => N-Acetyl-L-glutamate 5-semialdehyde. N-Acetyl-L-glutamate 5-semialdehyde + Orthophosphate + NADP+ <=> N-Acetyl-L-glutamate 5-phosphate + NADPH + H+ (R03443, EC 1.2.1.38). Catalysed by N-acetyl-gamma-glutamyl-phosphate reductase: argC (jk0841).
4) N-Acetyl-L-glutamate 5-semialdehyde => N-Acetylornithine. N-Acetylornithine + 2-Oxoglutarate <=> N-Acetyl-L-glutamate 5-semialdehyde + L-Glutamate (R02283, EC 2.6.1.11). Catalysed by acetylornithine/N-succinyldiaminopimelate aminotransferase: argD (jk0844).
5) N-Acetylornithine => L-Ornithine. N-Acetylornithine + L-Glutamate <=> L-Ornithine + N-Acetyl-L-glutamate (R02282, EC 2.3.1.35). Catalysed by glutamate N-acetyltransferase / amino-acid N-acetyltransferase: argJ.

Leucine biosynthesis, 2-oxoisovalerate => 2-oxoisocaproate (module M00432, complete in this genome)
1) 3-Methyl-2-oxobutanoic acid + Acetyl-CoA => alpha-Isopropylmalate. alpha-Isopropylmalate + CoA <=> Acetyl-CoA + 3-Methyl-2-oxobutanoic acid + H2O (R01213, EC 2.3.3.13). Catalysed by 2-isopropylmalate synthase: leuA (jk2002).
2) alpha-Isopropylmalate => (2R,3S)-3-Isopropylmalate. alpha-Isopropylmalate <=> 2-Isopropylmaleate + H2O (R03968, EC 4.2.1.33). Catalysed by 3-isopropylmalate/(R)-2-methylmalate dehydratase large subunit: leuC (jk1221); 3-isopropylmalate/(R)-2-methylmalate dehydratase small subunit: leuD (jk1220). Then: (2R,3S)-3-Isopropylmalate <=> 2-Isopropylmaleate + H2O (R04001, EC 4.2.1.33). Catalysed by 3-isopropylmalate/(R)-2-methylmalate dehydratase large subunit: leuC; 3-isopropylmalate/(R)-2-methylmalate dehydratase small subunit: leuD.
3) (2R,3S)-3-Isopropylmalate => 4-Methyl-2-oxopentanoate. (2R,3S)-3-Isopropylmalate + NAD+ <=> (2S)-2-Isopropyl-3-oxosuccinate + NADH + H+ (R04426, EC 1.1.1.85). Catalysed by 3-isopropylmalate dehydrogenase: leuB (jk1288). Then: 4-Methyl-2-oxopentanoate + CO2 <=> (2S)-2-Isopropyl-3-oxosuccinate (R01652). Non-enzymatic.

Isoleucine biosynthesis, pyruvate => 2-oxobutanoate (module M00535, partly present)
1) Pyruvate => (R)-2-Methylmalate. Reaction R07399. No gene is listed for this step.
2) (R)-2-Methylmalate => 2-Methylmaleate. (R)-2-Methylmalate <=> 2-Methylmaleate + H2O (R03896, EC 4.2.1.35). Catalysed by 3-isopropylmalate/(R)-2-methylmalate dehydratase large subunit: leuC; 3-isopropylmalate/(R)-2-methylmalate dehydratase small subunit: leuD.
3) 2-Methylmaleate => D-erythro-3-Methylmalate. 2-Methylmaleate + H2O <=> D-erythro-3-Methylmalate (R03898, EC 4.2.1.35). Catalysed by 3-isopropylmalate/(R)-2-methylmalate dehydratase large subunit: leuC; 3-isopropylmalate/(R)-2-methylmalate dehydratase small subunit: leuD.
4) D-erythro-3-Methylmalate => 2-Oxobutanoate. 2-Oxobutanoate + CO2 + NADH + H+ <=> D-erythro-3-Methylmalate + NAD+ (R00994, EC 1.1.1.85). Catalysed by 3-isopropylmalate dehydrogenase: leuB.

Further reactions
L-Aspartate => 4-Phospho-L-aspartate. ATP + L-Aspartate <=> ADP + 4-Phospho-L-aspartate (R00480, EC 2.7.2.4). Catalysed by aspartate kinase: lysC (jk1998).
4-Phospho-L-aspartate => L-Aspartate 4-semialdehyde. L-Aspartate 4-semialdehyde + Orthophosphate + NADP+ <=> 4-Phospho-L-aspartate + NADPH + H+ (R02291, EC 1.2.1.11). Catalysed by aspartate-semialdehyde dehydrogenase: asd (jk1997).
2-Oxoglutarate <=> L-Glutamate. L-Alanine + 2-Oxoglutarate <=> Pyruvate + L-Glutamate (R00258, EC 2.6.1.2). Catalysed by alanine-synthesizing transaminase: aspC (jk0175).
2-Oxoglutarate => Succinyl-CoA. 2-Oxoglutarate + CoA + NAD+ <=> Succinyl-CoA + CO2 + NADH + H+ (R08549, EC 1.2.1.105). Catalysed by dihydrolipoyl dehydrogenase: lpd (jk1936); multifunctional 2-oxoglutarate metabolism enzyme: sucA (jk1373).
2-Oxoadipate => Glutaryl-CoA. 2-Oxoadipate + CoA + NAD+ <=> Glutaryl-CoA + CO2 + NADH + H+ (R01933, EC 1.2.1.-). Catalysed by dihydrolipoyl dehydrogenase: lpd.
Pyruvate => Acetyl-CoA. Pyruvate + CoA + NAD+ <=> Acetyl-CoA + CO2 + NADH + H+ (R00209, EC 1.2.1.104). Catalysed by pyruvate dehydrogenase E1 component: aceE (jk0661); dihydrolipoyl dehydrogenase: lpd; pyruvate dehydrogenase E2 component (dihydrolipoyllysine-residue acetyltransferase): sucB (jk0707).
(S)-2-Acetolactate => (R)-Acetoin. (S)-2-Acetolactate <=> (R)-Acetoin + CO2 (R02948, EC 4.1.1.5). Catalysed by acetolactate decarboxylase: alsD (jk0157).
3-Methyl-2-oxobutanoic acid => 2-Methylpropanoyl-CoA. 3-Methyl-2-oxobutanoic acid + CoA + NAD+ <=> 2-Methylpropanoyl-CoA + CO2 + NADH + H+ (R01210, EC 1.2.1.25). Catalysed by dihydrolipoyl dehydrogenase: lpd.
2-Oxobutanoate <=> (S)-2-Aminobutanoate. (S)-2-Aminobutanoate + 2-Oxoglutarate <=> 2-Oxobutanoate + L-Glutamate (R10991, EC 2.6.1.42). Catalysed by branched-chain amino acid aminotransferase: ilvE.
(S)-3-Methyl-2-oxopentanoic acid => (S)-2-Methylbutanoyl-CoA. (S)-3-Methyl-2-oxopentanoic acid + CoA + NAD+ <=> (S)-2-Methylbutanoyl-CoA + CO2 + NADH + H+ (R03171, EC 1.2.1.25). Catalysed by dihydrolipoyl dehydrogenase: lpd.
alpha-Isopropylmalate => (2R,3S)-3-Isopropylmalate. (2R,3S)-3-Isopropylmalate <=> alpha-Isopropylmalate (R10170, EC 4.2.1.33). Catalysed by 3-isopropylmalate/(R)-2-methylmalate dehydratase large subunit: leuC; 3-isopropylmalate/(R)-2-methylmalate dehydratase small subunit: leuD.
(2R,3S)-3-Isopropylmalate => 4-Methyl-2-oxopentanoate. (2R,3S)-3-Isopropylmalate + NAD+ <=> 4-Methyl-2-oxopentanoate + CO2 + NADH + H+ (R10052, EC 1.1.1.85). Catalysed by 3-isopropylmalate dehydrogenase: leuB.
4-Methyl-2-oxopentanoate <=> L-Leucine. L-Leucine + 2-Oxoglutarate <=> 4-Methyl-2-oxopentanoate + L-Glutamate (R01090, EC 2.6.1.42). Catalysed by branched-chain amino acid aminotransferase: ilvE.
4-Methyl-2-oxopentanoate => 3-Methylbutanoyl-CoA. 4-Methyl-2-oxopentanoate + CoA + NAD+ <=> 3-Methylbutanoyl-CoA + CO2 + NADH + H+ (R01651, EC 1.2.1.25). Catalysed by dihydrolipoyl dehydrogenase: lpd.
2-(2'-Methylthio)ethylmalic acid <=> 3-(2'-Methylthio)ethylmalic acid (R08620, EC 4.2.1.170). Catalysed by 3-isopropylmalate/(R)-2-methylmalate dehydratase large subunit: leuC.
Links 2-Oxo-5-methylthiopentanoic acid and Homomethionine. 2-Oxo-5-methylthiopentanoic acid + L-Amino acid <=> Homomethionine + 2-Oxo acid (R08622, EC 2.6.1.-). Catalysed by branched-chain amino acid aminotransferase: ilvE.
2-(3'-Methylthio)propylmalic acid <=> 3-(3'-Methylthio)propylmalic acid (R08624, EC 4.2.1.170). Catalysed by 3-isopropylmalate/(R)-2-methylmalate dehydratase large subunit: leuC.
Links 2-Oxo-6-methylthiohexanoic acid and Dihomomethionine. 2-Oxo-6-methylthiohexanoic acid + L-Amino acid <=> Dihomomethionine + 2-Oxo acid (R08626, EC 2.6.1.-). Catalysed by branched-chain amino acid aminotransferase: ilvE.
2-(4'-Methylthio)butylmalic acid <=> 3-(4'-Methylthio)butylmalic acid (R08628, EC 4.2.1.170). Catalysed by 3-isopropylmalate/(R)-2-methylmalate dehydratase large subunit: leuC.
2-(5'-Methylthio)pentylmalic acid <=> 3-(5'-Methylthio)pentylmalic acid (R08634, EC 4.2.1.170). Catalysed by 3-isopropylmalate/(R)-2-methylmalate dehydratase large subunit: leuC.
2-(6'-Methylthio)hexylmalic acid <=> 3-(6'-Methylthio)hexylmalic acid (R08641, EC 4.2.1.170). Catalysed by 3-isopropylmalate/(R)-2-methylmalate dehydratase large subunit: leuC.
2-(7'-Methylthio)heptylmalic acid <=> 3-(7'-Methylthio)heptylmalic acid (R08645, EC 4.2.1.170). Catalysed by 3-isopropylmalate/(R)-2-methylmalate dehydratase large subunit: leuC.

Modules complete in this genome
Valine/isoleucine biosynthesis, pyruvate => valine / 2-oxobutanoate => isoleucine (M00019)
Ornithine biosynthesis, glutamate => ornithine (M00028)
Citrate cycle, first carbon oxidation, oxaloacetate => 2-oxoglutarate (M00010)
Citrate cycle, second carbon oxidation, 2-oxoglutarate => oxaloacetate (M00011)
Leucine biosynthesis, 2-oxoisovalerate => 2-oxoisocaproate (M00432)
Pyruvate oxidation, pyruvate => acetyl-CoA (M00307)

Related pathways
Citrate cycle (TCA cycle); Arginine biosynthesis; Alanine, aspartate and glutamate metabolism; Glycine, serine and threonine metabolism; Cysteine and methionine metabolism; Valine, leucine and isoleucine biosynthesis; Lysine biosynthesis; Lysine degradation; Pyruvate metabolism; Propanoate metabolism; Methane metabolism
